Gut microbiome atlas model msp_0262: Lipopolysaccharide biosynthesis
Organism: Ruminococcus callidus (metagenomic species pangenome msp_0262)
5 reactions.
The model file names no subsystems; reactions are grouped by the subsystem or pathway that their identifiers have in BiGG, VMH, KEGG or MetaCyc, so a group may be only a fragment of its pathway.

- H2O + Phosphoenolpyruvate + D-Arabinose5-phosphate => Phosphate + H+ + 3-Deoxy-D-manno-octulosonate8-phosphate in the cytosol. 2-Dehydro-3-deoxy-D-octonate-8-phosphate (EC 2.5.1.55, 4.1.2.16), no gene assigned.
- CMP-KDO + Lipid IV(A) <=> CMP + KDO-lipid IV(A) in the cytosol. 3-deoxy-D-manno-octulosonic acid transferase (EC 2.-.-.-), no gene assigned.
- CMP-KDO + KDO-lipid IV(A) <=> CMP + kdo2-lipid iva in the cytosol. 3-deoxy-D-manno-octulosonic acid transferase (EC 2.-.-.-), no gene assigned.
- kdo2-lipid iva + Dodecanoyl-ACP => Lauroyl-KDO2-lipid IV(A) + ACP in the cytosol. Endotoxin Synthesis (lauroyl transferase) (EC 2.3.1.-), no gene assigned.
- UDP-3-O-(beta-hydroxymyristoyl)-D-glucosamine + HMA => H+ + UDP-2,3-bis(3-hydroxytetradecanoyl)glucosamine + ACP in the cytosol. UDP-3-O-(3-hydroxymyristoyl)glucosamine acyltransferase (EC 2.3.1.-), no gene assigned.